One subsystem of AGORA2 Escherichia coli DEC2B, a genome-scale metabolic model of Escherichia coli DEC2B, version 2.01: 30 reactions and 41 genes.

- L-homoserine + Succinyl-CoA -> Coenzyme A + O-Succinyl-L-homoserine in the cytosol. homoserine O-succinyltransferase (EC 2.3.1.46), encoded by 868139.3.4689.peg.
- L-cysteine + O-Succinyl-L-homoserine <-> L-cystathionine + proton + Succinate in the cytosol. O-succinylhomoserine lyase reversible (EC 4.2.99.9), encoded by BC68_RS02510 or WP_000197205.1.
- L-cystathionine + Water -> L-homocysteine + Ammonium + Pyruvate in the cytosol. cystathionine b-lyase (EC 4.4.1.8), encoded by 868139.3.3592_18.peg.
- S-Adenosyl-L-homocysteine + Water <-> Adenosine + L-homocysteine in the cytosol. Adenosylhomocysteinase (EC 3.3.1.1), encoded by BC68_RS03065.
- L-homocysteine + L-serine -> L-cystathionine + Water in the cytosol. Cystathionine Beta-Synthase (EC 4.2.1.22), encoded by 868139.3.2906_5.peg or 868139.3.2912_7.peg.
- 5-Methyltetrahydrofolate + L-homocysteine -> proton + L-methionine + 5,6,7,8-Tetrahydrofolate in the cytosol. Methionine Synthase (EC 2.1.1.13), encoded by 868139.3.4694.peg.
- ATP + Water + L-methionine -> S-Adenosyl-L-methionine + hydrogenphosphate + Diphosphate in the cytosol. Methionine Adenosyltransferase (EC 2.5.1.6), encoded by BC68_RS07975.
- 5 Methyltetrahydropteroyltri L glutamate + S-Adenosyl-L-homocysteine + proton <-> S-Adenosyl-L-methionine + Tetrahydropteroyltri L glutamate in the cytosol. Methyltransferase (EC 2.1.1.-), encoded by WP_000153938.1 or BC68_RS03140.
- S-Adenosyl-L-methionine + (S)-Coclaurine <-> S-Adenosyl-L-homocysteine + proton + (S)-N-Methylcoclaurine in the cytosol. S-adenosyl-L-methionine:(S)-coclaurine-N-methyltransferase, encoded by WP_001286539.1 or BC68_RS15330.
- S-Adenosyl-L-homocysteine + Water <-> Adenine + S-Ribosyl-L-homocysteine in the cytosol. S-adenosylhomocysteine nucleosidase reversible (EC 3.2.2.9), encoded by BC68_RS22135 and BC68_RS22135.
- S-Ribosyl-L-homocysteine -> 4,5-dihydroxy-2,3-pentanedione + L-homocysteine in the cytosol. S-ribosylhomocysteine cleavage enzyme (EC 4.4.1.21), encoded by WP_001130202.1 or BC68_RS09170.
- 5 Methyltetrahydropteroyltri L glutamate + L-homocysteine -> L-methionine + Tetrahydropteroyltri L glutamate in the cytosol. 5 methyltetrahydropteroyltriglutamate homocysteine S methyltransferase (EC 2.1.1.14), encoded by 868139.3.4483_18.peg.
- Water + L-methionine -> 2-Oxobutanoate + Methanethiol + Ammonium in the cytosol. methionine g lyase (EC 4.4.1.11), encoded by BC68_RS13360.
- Water + O-Succinyl-L-homoserine <-> 2-Oxobutanoate + proton + Ammonium + Succinate in the cytosol. O-succinylhomoserine lyase (elimination), reversible (EC 4.2.99.9), encoded by WP_000197205.1 or BC68_RS02510.
- L-methionine <-> 2-Aminobut-2-enoate + Methanethiol in the cytosol. L-methionine methanethiol-lyase, encoded by BC68_RS13360.
- L-Methionine Sulfoxide + Reduced thioredoxin <-> Water + L-methionine + Oxidized thioredoxin in the cytosol. L-methionine-S-oxide reductase, reversible (EC 1.8.4.13, 1.8.4.14), encoded by BC68_RS00570.
- O-Acetyl-L-serine + Reduced thioredoxin + thiosulfate(2-) <-> Acetate + L-cysteine + proton + Sulfite + Oxidized thioredoxin in the cytosol. cysteine synthase (Thiosulfate) (EC 2.5.1.47), encoded by BC68_RS10380.
- L-cysteine + Water -> Hydrogen sulfide + Ammonium + Pyruvate in the cytosol. Cysteine Desulfhydrase (EC 4.4.1.1), encoded by WP_001339999.1 or BC68_RS07290.
- O-Acetyl-L-serine + Hydrogen sulfide -> Acetate + L-cysteine + proton in the cytosol. cysteine synthase (EC 2.5.1.47), encoded by 868139.3.2906_5.peg or 868139.3.2912_7.peg.
- 2-Oxoglutarate + L-cysteine <-> L-glutamate + 3-mercaptopyruvate in the cytosol. Cysteine Transaminase (EC 2.6.1.1, 2.6.1.3), encoded by WP_000612044.1.
- 2-keto-4-methylthiobutyrate + L-glutamate -> 2-Oxoglutarate + L-methionine in the cytosol. 2-keto-4-methylthiobutyrate transamination (EC 2.6.1.5, 2.6.1.57), encoded by BC68_RS20355.
- 3-mercaptopyruvate + Sulfite -> Pyruvate + thiosulfate(2-) in the cytosol. 3-Mercaptopyruvate:Cyanide Sulfurtransferase (EC 2.8.1.2), encoded by BC68_RS19215 or WP_000951213.1.
- 3-Sulfolactate <-> proton + Pyruvate + Sulfite in the cytosol. 3-sulfolactate bisulfite-lyase, encoded by BC68_RS14875 or WP_001237796.1.
- 3-Mercaptolactate + Nicotinamide adenine dinucleotide <-> proton + 3-mercaptopyruvate + Nicotinamide adenine dinucleotide - reduced in the cytosol. 3-Mercaptolactate:NAD+ Oxidoreductase (EC 1.1.1.27), encoded by BC68_RS04500.
- hydrogen cyanide + 3-mercaptopyruvate -> proton + Pyruvate + thiocyanate in the cytosol. 3-Mercaptopyruvate Sulfurtransferase (EC 2.8.1.2), encoded by WP_000951213.1 or BC68_RS19215.
- O-Acetyl-L-homoserine + L-cysteine -> Acetate + L-cystathionine + proton in the cytosol. O-Acetyl-L-homoserine succinate-lyase (adding cysteine) (EC 2.5.1.48), encoded by 868139.3.4613.peg.
- 3 S-Adenosyl-L-methionine <-> 3 5-Methylthioadenosine + 4 proton + Nicotianamine in the cytosol. S-adenosyl-L-methionine:S-adenosyl-L-methionine 3-amino-3-carboxypropyltransferase, encoded by BC68_RS10380.
- Phosphoadenosine phosphosulfate + Reduced thioredoxin -> 2 proton + adenosine 3,5-bismonophosphate(4-) + Sulfite + Oxidized thioredoxin in the cytosol. RE3009C, encoded by (unknown gene and BC68_RS08805) or (WP_000534669.1 or WP_000213028.1 or WP_000526467.1).
- Acetyl-CoA + L-serine -> O-Acetyl-L-serine + Coenzyme A in the cytosol. Serine acetyltransferase (EC 2.3.1.30), encoded by 868139.3.4198_1.peg or 868139.3.429_4.peg.
- L-serine -> Ammonium + Pyruvate in the cytosol. L-Serine Ammonia-Lyase Ec:4.3.1.17, encoded by WP_000624298.1 or WP_000622137.1 or ((BC68_RS13885 or BC68_RS08610 or BC68_RS06740) and (BC68_RS06740 or BC68_RS08610 or BC68_RS13885)).

Subsystem: Methionine and cysteine metabolism